Cardiolipin Biosynthesis CL(18:1(9Z)/20:4(5Z,8Z,11Z,14Z)/18:2(9Z,12Z)/18:1(11Z)) (SMP0071030, PW072046)

Organism: Mus musculus
Category: Metabolic

Summary
Cardiolipin (CL) is an important component of the inner mitochondrial membrane where it constitutes about 20% of the total lipid composition. It is essential for the optimal function of numerous enzymes that are involved in mitochondrial energy metabolism (Wikipedia). Cardiolipin biosynthesis occurs mainly in the mitochondria, but there also exists an alternative synthesis route for CDP-diacylglycerol that takes place in the endoplasmic reticulum. This second route may supplement this pathway. All membrane-localized enzymes are coloured dark green in the image. First, dihydroxyacetone phosphate (or glycerone phosphate) from glycolysis is used by the cytosolic enzyme glycerol-3-phosphate dehydrogenase [NAD(+)] to synthesize sn-glycerol 3-phosphate. Second, the mitochondrial outer membrane enzyme glycerol-3-phosphate acyltransferase esterifies an acyl-group to the sn-1 position of sn-glycerol 3-phosphate to form 1-acyl-sn-glycerol 3-phosphate (lysophosphatidic acid or LPA). Third, the enzyme 1-acyl-sn-glycerol-3-phosphate acyltransferase converts LPA into phosphatidic acid (PA or 1,2-diacyl-sn-glycerol 3-phosphate) by esterifying an acyl-group to the sn-2 position of the glycerol backbone. PA is then transferred to the inner mitochondrial membrane to continue cardiolipin synthesis. Fourth, magnesium-dependent phosphatidate cytidylyltransferase catalyzes the conversion of PA into CDP-diacylglycerol. Fifth, CDP-diacylglycerol--glycerol-3-phosphate 3-phosphatidyltransferase synthesizes phosphatidylglycerophosphate (PGP). Sixth, phosphatidylglycerophosphatase and protein-tyrosine phosphatase dephosphorylates PGP to form phosphatidylglycerol (PG). Last, cardiolipin synthase catalyzes the synthesis of cardiolipin by transferring a phosphatidyl group from a second CDP-diacylglycerol to PG. It requires a divalent metal cation cofactor.

Proteins
Glycerol-3-phosphate acyltransferase 1, mitochondrial (Gpam, Q61586); Phosphatidylglycerophosphatase and protein-tyrosine phosphatase 1 (Ptpmt1, Q66GT5); CDP-diacylglycerol--glycerol-3-phosphate 3-phosphatidyltransferase, mitochondrial (Pgs1, Q8BHF7); Phosphatidate cytidylyltransferase 2 (Cds2, Q99L43); 1-acyl-sn-glycerol-3-phosphate acyltransferase epsilon (Agpat5, Q9D1E8); Cardiolipin synthase (CMP-forming) (Crls1, Q80ZM8); Glycerol-3-phosphate dehydrogenase [NAD(+)], cytoplasmic (Gpd1, P13707)

Metabolites
Arachidonyl-CoA; CDP-DG(18:1(9Z)/20:4(5Z,8Z,11Z,14Z)); CDP-DG(18:2(9Z,12Z)/18:1(11Z)); CL(18:1(9Z)/20:4(5Z,8Z,11Z,14Z)/18:2(9Z,12Z)/18:1(11Z)); Coenzyme A; Cytidine monophosphate; Cytidine triphosphate; Dihydroxyacetone phosphate; Glycerol 3-phosphate; Hydrogen Ion; LPA(18:1(9Z)/0:0); NAD; NADH; Oleoyl-CoA; PA(18:1(9Z)/20:4(5Z,8Z,11Z,14Z)); PG(18:1(9Z)/20:4(5Z,8Z,11Z,14Z)); PGP(18:1(9Z)/20:4(5Z,8Z,11Z,14Z)); Phosphate; Pyrophosphate; Water

Reactions and transport
1. NADH + Dihydroxyacetone phosphate + Hydrogen Ion => NAD + Glycerol 3-phosphate; enzyme: Glycerol-3-phosphate dehydrogenase [NAD(+)], cytoplasmic (Gpd1)
2. Oleoyl-CoA + Glycerol 3-phosphate => Coenzyme A + LPA(18:1(9Z)/0:0); enzyme: Glycerol-3-phosphate acyltransferase 1, mitochondrial (Gpam)
3. LPA(18:1(9Z)/0:0) + Arachidonyl-CoA => PA(18:1(9Z)/20:4(5Z,8Z,11Z,14Z)) + Coenzyme A; enzyme: 1-acyl-sn-glycerol-3-phosphate acyltransferase epsilon (Agpat5)
4. Transport: PA(18:1(9Z)/20:4(5Z,8Z,11Z,14Z)) [Mitochondrial Outer Membrane] => PA(18:1(9Z)/20:4(5Z,8Z,11Z,14Z)) [Mitochondrial Inner Membrane]
5. PA(18:1(9Z)/20:4(5Z,8Z,11Z,14Z)) + Cytidine triphosphate => CDP-DG(18:1(9Z)/20:4(5Z,8Z,11Z,14Z)) + Pyrophosphate; enzyme: Phosphatidate cytidylyltransferase 2 (Cds2); EC 2.7.7.41
6. CDP-DG(18:1(9Z)/20:4(5Z,8Z,11Z,14Z)) + Glycerol 3-phosphate => Cytidine monophosphate + PGP(18:1(9Z)/20:4(5Z,8Z,11Z,14Z)); enzyme: CDP-diacylglycerol--glycerol-3-phosphate 3-phosphatidyltransferase, mitochondrial (Pgs1); EC 2.7.8.5
7. Water + PGP(18:1(9Z)/20:4(5Z,8Z,11Z,14Z)) => Phosphate + PG(18:1(9Z)/20:4(5Z,8Z,11Z,14Z)); enzyme: Phosphatidylglycerophosphatase and protein-tyrosine phosphatase 1 (Ptpmt1)
8. CDP-DG(18:2(9Z,12Z)/18:1(11Z)) + PG(18:1(9Z)/20:4(5Z,8Z,11Z,14Z)) => Cytidine monophosphate + CL(18:1(9Z)/20:4(5Z,8Z,11Z,14Z)/18:2(9Z,12Z)/18:1(11Z)); enzyme: Cardiolipin synthase (CMP-forming) (Crls1)

Linked pathways
Glycolysis via Dihydroxyacetone phosphate